Path2Models BMID000000142381: Pentose and glucuronate interconversions
Organism: Rhizobium tropici CIAT 899
11 reactions and 18 genes.
The model assigns no subsystems; reactions are grouped by the KEGG pathway of their KEGG reaction, so a group may be only a fragment of its pathway. Arrows are two-way because the pipeline did not curate directions.

reaction | equation | compartment | EC | gene rule | PMID
D-Ribulose-5-phosphate 3-epimerase | D-xylulose 5-phosphate(2-) ⇌ D-ribulose 5-phosphate(2-) | intracellular | 5.1.3.1 | RTCIAT899_CH09745 or RTCIAT899_PC01895 | -
ATP:3-dehydro-L-gulonate 6-phosphotransferase | H(+) + 3-dehydro-L-gulonate 6-phosphate + ADP ⇌ ATP + 3-dehydro-L-gulonate | intracellular | 2.7.1.53 | RTCIAT899_PC00425 or RTCIAT899_PC05605 | -
ATP:D-xylulose 5-phosphotransferase | H(+) + D-xylulose 5-phosphate(2-) + ADP ⇌ ATP + D-Xylulose | intracellular | 2.7.1.17 | RTCIAT899_CH15580 or RTCIAT899_PC08010 | -
D-xylose aldose-ketose-isomerase | D-xylose ⇌ D-Xylulose | intracellular | 5.3.1.5 | RTCIAT899_CH15575 | -
ATP:L-xylulose 5-phosphotransferase | H(+) + L-xylulose 5-phosphate(2-) + ADP ⇌ ATP + L-Xylulose | intracellular | 2.7.1.53 | RTCIAT899_PC00425 or RTCIAT899_PC05605 | -
UTP:alpha-D-glucose-1-phosphate uridylyltransferase | H(+) + diphosphate(3-) + UDP-D-glucose(2-) ⇌ H(+) + UTP (3-) + alpha-D-glucose 1-phosphate(2-) | intracellular | 2.7.7.9 | RTCIAT899_CH15125 or RTCIAT899_PC07085 | -
D-mannonate hydro-lyase | H2O + 2-dehydro-3-deoxy-D-gluconate ⇌ D-mannonate | intracellular | 4.2.1.8 | RTCIAT899_PC06640 or RTCIAT899_PC08865 | -
2,5-dioxopentanoate:NADP+ 5-oxidoreductase | H2O + NADP(+) + 2,5-dioxopentanoate ⇌ 2 H(+) + 2-oxoglutarate + NADPH | intracellular | 1.2.1.-, 1.2.1.26, 1.2.1.3 | RTCIAT899_CH13360 or RTCIAT899_PC04450 or RTCIAT899_PC08335 | -
Ribitol:NAD+ 2-oxidoreductase | H(+) + NADH(2-) + D-Ribulose ⇌ D-ribitol + NAD(+) | intracellular | 1.1.1.56 | RTCIAT899_PC02665 or RTCIAT899_PC04655 | -
UDP-glucose:NAD+ 6-oxidoreductase | H2O + UDP-D-glucose(2-) + 2 NAD(+) ⇌ 3 H(+) + 2 NADH(2-) + UDP-alpha-D-glucuronate(3-) | intracellular | 1.1.1.22 | RTCIAT899_CH14000 | -
D-Altronate:NAD+ 3-oxidoreductase | H(+) + NADH(2-) + D-Tagaturonate ⇌ D-altronate + NAD(+) | intracellular | 1.1.1.57, 1.1.1.58 | RTCIAT899_PC05615 | -

Genes: RTCIAT899_CH09745, RTCIAT899_PC01895, RTCIAT899_PC00425, RTCIAT899_PC05605, RTCIAT899_PC02665, RTCIAT899_PC04655, RTCIAT899_CH15580, RTCIAT899_PC08010, RTCIAT899_CH15575, RTCIAT899_CH15125, RTCIAT899_PC07085, RTCIAT899_CH14000, RTCIAT899_PC06640, RTCIAT899_PC08865, RTCIAT899_PC05615, RTCIAT899_CH13360, RTCIAT899_PC04450, RTCIAT899_PC08335